One subsystem of Rhodopseudomonas palustris CGA009 (ModelSEED/ProjectNotebooks), a genome-scale metabolic model of Rhodopseudomonas palustris CGA009: 18 reactions and 21 genes.
The model file names no subsystems; reactions are grouped by the subsystem or pathway that their identifiers have in BiGG, VMH, KEGG or MetaCyc, so a group may be only a fragment of its pathway.

1. alpha-D-Glucose 1-phosphate 1,6-phosphomutase, EC 5.4.2.2, 5.4.2.5
   Glucose-1-phosphate <-> D-glucose-6-phosphate  (cytosol)
   Genes: GAP

2. alpha-D-Glucose 6-phosphate ketol-isomerase, EC 5.1.3.15, 5.3.1.9
   D-glucose-6-phosphate <-> beta-D-Glucose 6-phosphate  (cytosol)
   Genes: peg_3615

3. beta-D-Glucose 6-phosphate ketol-isomerase, EC 5.3.1.9
   beta-D-Glucose 6-phosphate <-> D-fructose-6-phosphate  (cytosol)
   Genes: peg_3615

4. Ethanol:NAD+ oxidoreductase, EC 1.1.1.1, 1.1.1.71
   Ethanol + NAD <-> Acetaldehyde + NADH + H+  (cytosol)
   Genes: peg_1200

5. rxn00544, EC 4.1.1.1
   Acetaldehyde + TPP <-> 2-Hydroxyethyl-ThPP  (cytosol)
   Genes: peg_3098

6. 2-(alpha-Hydroxyethyl)thiamine diphosphate:lipoamide, EC 1.2.4.1
   2-Hydroxyethyl-ThPP + Lipoamide <-> S-Acetyldihydrolipoamide + TPP  (cytosol)
   Genes: peg_2851 and peg_2850

7. pyruvate:thiamin diphosphate acetaldehydetransferase, EC 1.2.4.1, 2.2.1.6, 4.1.1.1
   TPP + H+ + Pyruvate -> 2-Hydroxyethyl-ThPP + CO2  (cytosol)
   Genes: peg_2020 or peg_3098 or peg_2851 or peg_2850 or peg_2019

8. acetyl-CoA:enzyme N6-(dihydrolipoyl)lysine S-acetyltransferase, EC 2.3.1.12
   Acetyl-CoA + Dihydrolipoamide <-> CoA + S-Acetyldihydrolipoamide  (cytosol)
   Genes: peg_2848

9. Acetaldehyde:NAD+ oxidoreductase, EC 1.2.1.3, 1.2.1.5
   Acetaldehyde + NAD + H2O -> Acetate + NADH + 2 H+  (cytosol)
   Genes: peg_1201 or peg_1677

10. Acetate:CoA ligase (AMP-forming), EC 6.2.1.1
   CoA + ATP + Acetate + H+ <-> Acetyl-CoA + AMP + PPi  (cytosol)
   Genes: peg_4481 or peg_208 or peg_3427

11. ATP:pyruvate O2-phosphotransferase, EC 2.7.1.40
   ATP + Pyruvate <-> Phosphoenolpyruvate + ADP  (cytosol)
   Genes: peg_4172

12. 2-Phospho-D-glycerate hydro-lyase, EC 4.2.1.11
   2-Phospho-D-glycerate <-> Phosphoenolpyruvate + H2O  (cytosol)
   Genes: peg_2858

13. 2-Phospho-D-glycerate 2,3-phosphomutase, EC 5.4.2.1, 5.4.2.11, 5.4.2.12
   2-Phospho-D-glycerate <-> 3-Phosphoglycerate  (cytosol)
   Genes: peg_337

14. ATP:3-phospho-D-glycerate 1-phosphotransferase, EC 2.7.2.3
   ATP + 3-Phosphoglycerate + H+ <-> ADP + 1,3-Bisphospho-D-glycerate  (cytosol)
   Genes: peg_940

15. D-Glyceraldehyde-3-phosphate:NADP+ oxidoreductase(phosphorylating), EC 1.2.1.13, 1.2.1.59
   NADPH + 1,3-Bisphospho-D-glycerate -> Phosphate + NADP + Glyceraldehyde3-phosphate  (cytosol)
   Genes: peg_941

16. D-Glyceraldehyde-3-phosphate:NAD+ oxidoreductase(phosphorylating), EC 1.2.1.12, 1.2.1.59
   Phosphate + NAD + Glyceraldehyde3-phosphate <-> NADH + 1,3-Bisphospho-D-glycerate  (cytosol)
   Genes: peg_941

17. D-Glyceraldehyde-3-phosphate ketol-isomerase, EC 5.3.1.1
   Glyceraldehyde3-phosphate <-> Glycerone-phosphate  (cytosol)
   Genes: peg_2872

18. ATP:oxaloacetate carboxy-lyase (transphosphorylating), EC 4.1.1.49
   ATP + Oxaloacetate + H+ -> CO2 + Phosphoenolpyruvate + ADP  (cytosol)
   Genes: peg_357

Subsystem: Glycolysis / Gluconeogenesis